One subsystem of AGORA2 Streptococcus agalactiae CCUG 37736, a genome-scale metabolic model of Streptococcus agalactiae CCUG 37736, version 2.01: 12 reactions and 6 genes.

- H+ + 2 Pyruvate → (S)-2-Acetolactate + CO2 in the cytosol. acetolactate synthase (EC 2.2.1.6), encoded by WP_000140341.1.
- H+ + Pyruvate + Thiamine diphosphate → CO2 + Hydroxy ethyl Thiamin diphosphate in the cytosol. pyruvatethiamin diphosphate acetaldehydetransferase (EC 2.2.1.6), encoded by SAG0059_RS119955 or WP_000140341.1.
- 3-hydroxy-2-methylpropanoate + NAD+ → 2-methyl-3-oxopropanoate + H+ + NADH in the cytosol. 3 hydroxyisobutyrate dehydrogenase (EC 1.1.1.31), encoded by SAG0059_RS118880.
- 2-Oxoglutarate + L-isoleucine ⇌ 3-methyl-2-oxopentanoate + L-glutamate in the cytosol. Isoleucine Transaminase (EC 2.6.1.42), encoded by 1105258.3.556_18.peg.
- 3-methyl-2-oxopentanoate + CoA + NAD+ → 2-methylbutanoyl-CoA(4-) + CO2 + NADH in the cytosol. 2-oxoisovalerate dehydrogenase (acylating; 3-methyl-2-oxopentanoate) (EC 1.2.1.25), no gene assigned.
- 2-Oxoglutarate + L-leucine ⇌ 4-methyl-2-oxopentanoate + L-glutamate in the cytosol. Leucine Transaminase (EC 2.6.1.42, 2.6.1.6, 2.6.1.67), encoded by 1105258.3.556_18.peg.
- 4-methyl-2-oxopentanoate + CoA + NAD+ ⇌ CO2 + Isovaleryl-CoA + NADH in the cytosol. 2-oxoisovalerate dehydrogenase (acylating; 4-methyl-2-oxopentaoate) (EC 1.2.1.25), no gene assigned.
- 2-Oxoglutarate + L-valine ⇌ 3-methyl-2-oxobutanoate + L-glutamate in the cytosol. Valine Transaminase (EC 2.6.1.42, 2.6.1.6), encoded by 1105258.3.556_18.peg.
- (S)-2-Aceto-2-hydroxybutanoate + H+ + NADPH ⇌ (R)-2,3-Dihydroxy-3-methylpentanoate + NADP+ in the cytosol. ketol-acid reductoisomerase (2-Acetolactate) (EC 1.1.1.86), no gene assigned.
- (R)-2,3-Dihydroxy-3-methylpentanoate → 3-methyl-2-oxopentanoate + H2O in the cytosol. Dihydroxy-acid dehydratase (2,3-dihydroxy-3-methylpentanoate) (EC 4.2.1.9), no gene assigned.
- 2-methylacetoacetyl-CoA(4-) + CoA → Acetyl-CoA + Propanoyl-CoA in the cytosol. 2-Methylacetyl-CoA thiolase (EC 2.3.1.16), encoded by SAG0059_RS112460.
- L-erythro-3-Methylmalyl-CoA ⇌ H2O + H+ + Mesaconyl-CoA in the cytosol. (2R,3S)-2-methylmalyl-CoA hydro-lyase (2-methylfumaryl-CoA-forming), encoded by WP_000667370.1.

Genes: WP_000140341.1, SAG0059_RS119955, SAG0059_RS118880, 1105258.3.556_18.peg, SAG0059_RS112460, WP_000667370.1

Subsystem: Valine, leucine, and isoleucine metabolism